Organism: Escherichia coli
Category: Metabolic

## Description
Phospholipids are membrane components in E. coli. The major phospholipids of E. coli are phosphatidylethanolamine, phosphatidylglycerol and cardiolipin. All phospholipids contain sn-glycerol-3-phosphate esterified with fatty acids at the sn-1 and sn-2 positions. The reaction starts from a glycerone phosphate (dihydroxyacetone phosphate) produced in glycolysis. The glycerone phosphate is transformed to a sn-glycerol 3-phosphate (glycerol 3 phosphate) by NADPH driven glycerol-3-phosphate dehydrogenase. Sn-glycerol 3-phosphate is transformed to a 1-acyl-sn-glycerol 3-phosphate(1-oleyl-2-lyso-phosphatidate , 1-palmitoylglycerol 3-phosphate , 1-stearoyl-sn-glycerol 3-phosphate). This can be achieve by a sn-glycerol-3-phosphate 1-0-acyltransferase that interacts either with a long-chain acyl-CoA or with an acyl-[acp]. The 1-acyl-sn-glycerol 3-phosphate is transformed into a 1,2-diacyl-sn-glycerol 3-phosphate through a 1-acylglycerol-3-phosphate O-acyltransferase. This compound is then converted into a CPD-diacylglycerol through a CTP (phosphatidate cytididyltransferase. CPD-diacylglycerol can be transformed either to a L-1-phosphatidylserine or a L-1-phosphatidylglycerol-phosphate through a phosphatidylserine synthase or a phosphatidylglycerophosphate synthase respectively. The L-1-phosphatidylserine transforms into L-1-phosphatidylethanolamine through a phosphatidylserine decarboxylase, o the other hand L-1-phosphatidylglycerol-phosphate gets transformed into a L-1-phosphatidyl-glycerol through a phosphatidylglycerophosphatase. These 2 products combines produce a cardiolipin and a ethanolamine. The L-1 phosphatidyl-glycerol can also interact with cardiolipin synthase resulting in a glycerol and a cardiolipin.

## References
PMID 26443744

Pathway: Phospholipid Biosynthesis CL(15:1(9Z)/15:1(11Z)/18:1(11Z)/24:1(9Z)) (PW761405)